A KEGG organism pathway
Organism: Agrobacterium sp. CGMCC 11546 (Prokaryotes > Bacteria > Alphaproteobacteria > Agrobacterium)
Projected from a reference pathway through KEGG orthologs, so not all of it need apply to this organism.
Only part of this genome's gene assignments is listed here.

## Genes
  pnp (GSF67_14205): polyribonucleotide nucleotidyltransferase [K00962; EC 2.7.7.8]
  GSF67_10740: CCA tRNA nucleotidyltransferase [K00970; EC 2.7.7.19]
  rho (GSF67_13790): transcription termination factor Rho [K03628]
  recQ (GSF67_14105): ATP-dependent DNA helicase RecQ [K03654; EC 5.6.2.4]
  hfq (GSF67_05935): host factor-I protein [K03666]
  dnaK (GSF67_14410): molecular chaperone DnaK [K04043]
  groL (GSF67_02045): chaperonin GroEL [K04077; EC 5.6.1.7]
  GSF67_13490: RNA pyrophosphohydrolase [K08311; EC 3.6.1.-]
  rnr (GSF67_05190): ribonuclease R [K12573; EC 3.1.13.1]
  ppk2 (GSF67_00475): polyphosphate kinase [K22468; EC 2.7.4.34]

This pathway is RNA degradation - Agrobacterium sp. CGMCC 11546.
KEGG pathway agrc03018
Class: Genetic Information Processing > Folding, sorting and degradation
